Path2Models BMID000000140946: genome-scale metabolic model of Spirochaeta smaragdinae (strain DSM 11293 / JCM 15392 / SEBR 4228)
Generated automatically from KEGG and MetaCyc with the SuBliMinaL Toolbox for the Path2Models project (PMID 24180668). The file also holds 1575 placeholder transport steps without genes, one for each metabolite, which are not listed.

The model has 1542 reactions, 3089 metabolites and 1449 genes. Metabolites by compartment: intracellular 1528, extracellular 1528, biomass 33.
The model assigns no subsystems; reactions are grouped by the KEGG pathway of their KEGG reaction, so a group may be only a fragment of its pathway. Arrows are two-way because the pipeline did not curate directions.

Subsystems (reactions, genes):
- Reactions with no subsystem: 574, 479
- Purine metabolism: 90, 109
- Pyrimidine metabolism: 80, 82
- Arginine and proline metabolism: 44, 77
- Porphyrin and chlorophyll metabolism: 44, 46
- Glycolysis / Gluconeogenesis: 43, 96
- Pyruvate metabolism: 37, 72
- Amino sugar and nucleotide sugar metabolism: 36, 53
- Glycine, serine and threonine metabolism: 31, 66
- Cysteine and methionine metabolism: 31, 42
- Pentose phosphate pathway: 28, 79
- Fatty acid biosynthesis: 28, 17
- Phenylalanine, tyrosine and tryptophan biosynthesis: 27, 36
- Aminoacyl-tRNA biosynthesis: 27, 54
- Fructose and mannose metabolism: 25, 44
- Valine, leucine and isoleucine biosynthesis: 25, 29
- Methane metabolism: 24, 83
- Galactose metabolism: 24, 36
- Glyoxylate and dicarboxylate metabolism: 24, 36
- Alanine, aspartate and glutamate metabolism: 24, 42
- Citrate cycle (TCA cycle): 23, 43
- Starch and sucrose metabolism: 22, 34
- Carbon fixation pathways in prokaryotes: 22, 62
- Pantothenate and CoA biosynthesis: 21, 43
- Carbon fixation in photosynthetic organisms: 20, 51
- One carbon pool by folate: 20, 23
- Lysine biosynthesis: 19, 50
- Vitamin B6 metabolism: 19, 16
- Terpenoid backbone biosynthesis: 18, 22
- Nicotinate and nicotinamide metabolism: 17, 15
- Pentose and glucuronate interconversions: 16, 35
- Glycerophospholipid metabolism: 15, 20
- Inositol phosphate metabolism: 14, 16
- Glycerolipid metabolism: 14, 32
- Peptidoglycan biosynthesis: 14, 19
- Valine, leucine and isoleucine degradation: 12, 14
- Butanoate metabolism: 12, 35
- Thiamine metabolism: 12, 15
- Nitrogen metabolism: 11, 25
- Histidine metabolism: 11, 22
- Selenocompound metabolism: 11, 19
- Riboflavin metabolism: 11, 14
- Biotin metabolism: 11, 12
- Lysine degradation: 10, 8
- Folate biosynthesis: 10, 10
- Ascorbate and aldarate metabolism: 9, 21
- Ubiquinone and other terpenoid-quinone biosynthesis: 9, 11
- Tyrosine metabolism: 9, 9
- Phenylalanine metabolism: 9, 15
- Streptomycin biosynthesis: 9, 24
- Sulfur metabolism: 8, 11
- Cyanoamino acid metabolism: 8, 13
- Chloroalkane and chloroalkene degradation: 8, 13
- beta-Alanine metabolism: 6, 10
- D-Glutamine and D-glutamate metabolism: 6, 20
- Benzoate degradation: 6, 13
- Tryptophan metabolism: 6, 9
- Phosphonate and phosphinate metabolism: 6, 8
- Glutathione metabolism: 5, 6
- Biosynthesis of unsaturated fatty acids: 5, 11
- C5-Branched dibasic acid metabolism: 5, 12
- Propanoate metabolism: 5, 12
- Polyketide sugar unit biosynthesis: 4, 12
- Fatty acid degradation: 3, 13
- Glucosinolate biosynthesis: 3, 2
- Xylene degradation: 3, 9
- Tropane, piperidine and pyridine alkaloid biosynthesis: 3, 3
- Taurine and hypotaurine metabolism: 3, 12
- D-Arginine and D-ornithine metabolism: 3, 1
- D-Alanine metabolism: 3, 7
- Lipopolysaccharide biosynthesis: 3, 2
- Retinol metabolism: 3, 2
- Novobiocin biosynthesis: 2, 5
- Isoquinoline alkaloid biosynthesis: 2, 4
- Dioxin degradation: 2, 9
- Butirosin and neomycin biosynthesis: 2, 10
- Naphthalene degradation: 2, 3
- Aminobenzoate degradation: 2, 3
- Lipoic acid metabolism: 2, 2
- Atrazine degradation: 2, 3
- Glycosphingolipid biosynthesis - ganglio series: 2, 1
- Glycosaminoglycan degradation: 2, 1
- Phenylpropanoid biosynthesis: 2, 3
- Polycyclic aromatic hydrocarbon degradation: 2, 1
- Benzoxazinoid biosynthesis: 1, 4
- Biosynthesis of vancomycin group antibiotics: 1, 2
- Tetracycline biosynthesis: 1, 4
- Aflatoxin biosynthesis: 1, 4
- Fatty acid elongation: 1, 4
- Zeatin biosynthesis: 1, 1
- Penicillin and cephalosporin biosynthesis: 1, 2
- Biosynthesis of ansamycins: 1, 5
- Limonene and pinene degradation: 1, 2
- Bisphenol degradation: 1, 1
- Nitrotoluene degradation: 1, 6
- Sesquiterpenoid and triterpenoid biosynthesis: 1, 0
- Insect hormone biosynthesis: 1, 0
- Arachidonic acid metabolism: 1, 1
- Chlorocyclohexane and chlorobenzene degradation: 1, 4

Biomass reaction BIOMASS_REACTION: glycine + L-tyrosine zwitterion + L-aspartate(1-) + L-lysinium(1+) + L-threonine zwitterion + L-isoleucine zwitterion + L-leucine zwitterion + L-valine zwitterion + L-argininium(1+) + L-asparagine zwitterion + glutamate(1-) + L-glutamine zwitterion + L-proline + L-histidine zwitterion + L-alanine zwitterion + L-serine + L-cysteine zwitterion + L-methionine zwitterion + L-phenylalanine + L-tryptophan zwitterion + AMP + GMP(3-) + CMP + UMP(2-) + dAMP + dGMP(2-) + dCMP(2-) + dTMP + glycogen + ATP => ADP + phosphate + biomass